Organism: Mus musculus
Category: Metabolite Pathway / Metabolic

## Reactions among these elements
1. Dihydroxyacetone phosphate + NADH => Glycerol 3-phosphate + NAD; enzyme: Glycerol-3-phosphate dehydrogenase [NAD(+)], cytoplasmic (Gpd1)
2. Meadoyl-CoA + Glycerol 3-phosphate => Coenzyme A + LysoPA(20:3(5Z,8Z,11Z)/0:0); enzyme: Glycerol-3-phosphate acyltransferase (Gpam)
3. LysoPA(20:3(5Z,8Z,11Z)/0:0) + Osbondoyl-CoA => Coenzyme A + PA(20:3(5Z,8Z,11Z)/22:5(4Z,7Z,10Z,13Z,16Z)); enzyme: 1-Acyl-sn-glycerol-3-phosphate acyltransferase (Agpat2)
4. PA(20:3(5Z,8Z,11Z)/22:5(4Z,7Z,10Z,13Z,16Z)) + Water => DG(20:3(5Z,8Z,11Z)/22:5(4Z,7Z,10Z,13Z,16Z)/0:0) + Phosphate; enzyme: Phosphatidate phosphatase (Lpin1)
5. DG(20:3(5Z,8Z,11Z)/22:5(4Z,7Z,10Z,13Z,16Z)/0:0) + Eicosapentaenoyl-CoA => TG(20:3(5Z,8Z,11Z)/22:5(4Z,7Z,10Z,13Z,16Z)/20:5(5Z,8Z,11Z,14Z,17Z)) + Coenzyme A; enzyme: Diacylglycerol O-acyltransferase

## Proteins
Glycerol-3-phosphate dehydrogenase [NAD(+)], cytoplasmic (Gpd1, P13707); Glycerol-3-phosphate dehydrogenase [NAD(+)], cytoplasmic (Gpd1, Q5DTS5); Glycerol-3-phosphate acyltransferase; 1-acyl-sn-glycerol-3-phosphate acyltransferase

## Genes in the diagram
Gpam, Agpat1, Lpin1, Dgat1

## Metabolites
Coenzyme A; DG(20:3(5Z,8Z,11Z)/22:5(4Z,7Z,10Z,13Z,16Z)/0:0); Dihydroxyacetone phosphate; Eicosapentaenoyl-CoA; Glycerol 3-phosphate; Hydrogen Ion; LysoPA(20:3(5Z,8Z,11Z)/0:0); Meadoyl-CoA; NAD; NADH; Osbondoyl-CoA; PA(20:3(5Z,8Z,11Z)/22:5(4Z,7Z,10Z,13Z,16Z)); Phosphate; TG(20:3(5Z,8Z,11Z)/22:5(4Z,7Z,10Z,13Z,16Z)/20:5(5Z,8Z,11Z,14Z,17Z)); Water

## Description
A triglyceride (TG, triacylglycerol, TAG, or triacylglyceride) is an ester derived from glycerol and three fatty acids. Triglycerides are the main constituents of body fat in humans and other animals, as well as vegetable fat. They are also present in the blood to enable the bidirectional transference of adipose fat and blood glucose from the liver, and are a major component of human skin oils. (Wikipedia) De novo biosynthesis of triglycerides is also known as the phosphatidic acid pathway, and it is mainly associated with the liver and adipose tissue. All membrane-localized enzymes are coloured dark green in the image. First, dihydroxyacetone phosphate (or glycerone phosphate) from glycolysis is used by the cytosolic enzyme glycerol-3-phosphate dehydrogenase [NAD(+)] to synthesize sn-glycerol 3-phosphate. Second, the mitochondrial outer membrane enzyme glycerol-3-phosphate acyltransferase esterifies an acyl-group to the sn-1 position of sn-glycerol 3-phosphate to form 1-acyl-sn-glycerol 3-phosphate (lysophosphatidic acid or LPA). The next three steps are localized to the endoplasmic reticulum membrane. The enzyme 1-acyl-sn-glycerol-3-phosphate acyltransferase converts LPA into phosphatidic acid (1,2-diacyl-sn-glycerol 3-phosphate) by esterifying an acyl-group to the sn-2 position of the glycerol backbone. Next, magnesium-dependent phosphatidate phosphatase catalyzes the conversion of phosphatidic acid into diacylglycerol. Last, the enzyme diacylglycerol O-acyltransferase synthesizes triacylglycerol from diacylglycerol and a fatty acyl-CoA.

## References
PMID 3027100, PMID 3755721, PMID 3015943, PMID 1721057, PMID 16682971, PMID 16141072, PMID 9299423, PMID 14656967, PMID 15367102, PMID 11792863, PMID 11138012, PMID 97

Pathway: De Novo Triacylglycerol Biosynthesis TG(20:3(5Z,8Z,11Z)/22:5(4Z,7Z,10Z,13Z,16Z)/20:5(5Z,8Z,11Z,14Z,17Z)) (SMP0136693)